One subsystem of AGORA2 Salmonella enterica subsp enterica serovar Typhimurium str STm4, a genome-scale metabolic model of Salmonella enterica subsp enterica serovar Typhimurium str STm4, version 2.01: 13 reactions and 13 genes.

1. adenylsuccinate lyase, EC 4.3.2.2
   N6-(1,2-Dicarboxyethyl)-AMP <=> AMP + Fumarate  (cytosol)
   Genes: (B574_RS33385 or WP_000423763.1) or (B574_RS33385 or WP_000423763.1)
   Rhea 16856; KEGG R01083; MetaNetX MNXR95493

2. adenylosuccinate lyase, EC 4.3.2.2
   (S)-2-[5-Amino-1-(5-phospho-D-ribosyl)imidazole-4-carboxamido]succinate <=> 5-Amino-1-(5-Phospho-D-ribosyl)imidazole-4-carboxamide + Fumarate  (cytosol)
   Genes: (B574_RS33385 or WP_000423763.1) or (WP_000423763.1 or B574_RS33385)
   MetaNetX MNXR95494

3. Phosphoribosylaminoimidazolecarboxamide Formyltransferase, EC 2.1.2.3
   10-Formyltetrahydrofolate + 5-Amino-1-(5-Phospho-D-ribosyl)imidazole-4-carboxamide <=> 5-Formamido-1-(5-phospho-D-ribosyl)imidazole-4-carboxamide + 5,6,7,8-Tetrahydrofolate  (cytosol)
   Genes: 1218146.3.4223_12.peg
   Rhea 22195; KEGG R04560; MetaNetX MNXR95639

4. IMP Cyclohydrolase, EC 2.1.2.3, 3.5.4.10
   H2O + IMP <=> 5-Formamido-1-(5-phospho-D-ribosyl)imidazole-4-carboxamide  (cytosol)
   Genes: 1218146.3.4223_12.peg
   Rhea 18448; KEGG R01127; MetaNetX MNXR100783

5. Glutamine Phosphoribosyldiphosphate Amidotransferase, EC 2.4.2.14
   L-glutamine + H2O + 5-Phospho-alpha-D-ribose 1-diphosphate => L-glutamate + Diphosphate + 5-Phospho-beta-D-ribosylamine  (cytosol)
   Genes: 1218146.3.2434.peg
   Rhea 14908; KEGG R01072; MetaNetX MNXR100287

6. phosphoribosylglycinamide synthetase, EC 6.3.4.13
   ATP + Glycine + 5-Phospho-beta-D-ribosylamine => ADP + N1-(5-Phospho-D-ribosyl)glycinamide + H+ + phosphate  (cytosol)
   Genes: 1218146.3.4222.peg
   MetaNetX MNXR69784

7. phosphoribosylglycinamide formyltransferase, irreversible, EC 2.1.2.2
   10-Formyltetrahydrofolate + N1-(5-Phospho-D-ribosyl)glycinamide => N2-Formyl-N1-(5-phospho-D-ribosyl)glycinamide + H+ + 5,6,7,8-Tetrahydrofolate  (cytosol)
   Genes: 1218146.3.2574_3.peg
   MetaNetX MNXR2551

8. Phosphoribosylformylglycinamidine Synthase, EC 6.3.5.3
   ATP + N2-Formyl-N1-(5-phospho-D-ribosyl)glycinamide + L-glutamine + H2O => ADP + 2-(Formamido)-N1-(5-phospho-D-ribosyl)acetamidine + L-glutamate + H+ + phosphate  (cytosol)
   Genes: 1218146.3.2647_5_6.peg or 1218146.3.2647_5_6.peg
   MetaNetX MNXR103165

9. phosphoribosylaminoimidazole synthase, EC 6.3.3.1
   ATP + 2-(Formamido)-N1-(5-phospho-D-ribosyl)acetamidine => ADP + 5-amino-1-(5-phospho-D-ribosyl)imidazole + 2 H+ + phosphate  (cytosol)
   Genes: 1218146.3.2573_8.peg
   MetaNetX MNXR103157

10. Phosphoribosylaminoimidazole carboxylase, EC 4.1.1.21
   5-amino-1-(5-phospho-D-ribosyl)imidazole + ATP + Bicarbonate => 5-amino-1-(5-phospho-D-ribosyl)imidazole-4-carboxylate + ADP + H+ + phosphate  (cytosol)
   Genes: 1218146.3.516_15.peg
   MetaNetX MNXR79878

11. phosphoribosylaminoimidazolesuccinocarboxamide synthase, EC 6.3.2.6
   5-amino-1-(5-phospho-D-ribosyl)imidazole-4-carboxylate + L-aspartate + ATP => (S)-2-[5-Amino-1-(5-phospho-D-ribosyl)imidazole-4-carboxamido]succinate + ADP + H+ + phosphate  (cytosol)
   Genes: 1218146.3.2560_10.peg
   MetaNetX MNXR103158

12. GAR transformylase-T, EC 2.1.2.-
   ATP + Formate + N1-(5-Phospho-D-ribosyl)glycinamide => ADP + N2-Formyl-N1-(5-phospho-D-ribosyl)glycinamide + H+ + phosphate  (cytosol)
   Genes: WP_000173431.1 or B574_RS29470
   MetaNetX MNXR2552

13. Insosine Kinase, EC 2.7.1.73
   ATP + Inosine => ADP + H+ + IMP  (cytosol)
   Genes: B574_RS40400
   Rhea 21143; KEGG R01131; MetaNetX MNXR100845

Subsystem: Purine synthesis